One subsystem of KBase model GCF_000260985.4, a genome-scale metabolic model of Methylophaga nitratireducenticrescens: 6 reactions and 9 genes.
The model file names no subsystems; reactions are grouped by the subsystem or pathway that their identifiers have in BiGG, VMH, KEGG or MetaCyc, so a group may be only a fragment of its pathway.

1. pyridoxine 5'-phosphate synthase, EC 2.6.99.2
   1-deoxy-D-xylulose5-phosphate + 3-Amino-2-oxopropyl phosphate => 2 H2O + Phosphate + H+ + Pyridoxine phosphate  (cytosol)
   Genes: Q7A_RS06730
   KEGG R05838

2. D-erythrose 4-phosphate:NAD+ oxidoreductase, EC 1.2.1.72
   H2O + NAD + D-Erythrose4-phosphate => NADH + 2 H+ + 4-Phosphoerythronate  (cytosol)
   Genes: Q7A_RS10425 and Q7A_RS02640
   KEGG R01825

3. NAD-dependent threonine 4-phosphate dehydrogenase, EC 1.1.1.262
   NAD + 4-(Phosphonooxy)-threonine <=> NADH + H+ + 2-Amino-3-oxo-4-phosphonooxybutyrate  (cytosol)
   Genes: Q7A_RS10800
   KEGG R05681

4. O-Phospho-4-hydroxy-L-threonine phospho-lyase (adding water), EC 4.2.3.1
   H2O + 4-(Phosphonooxy)-threonine => Phosphate + 4-Hydroxy-L-threonine  (cytosol)
   Genes: Q7A_RS13600
   KEGG R05086

5. Pyridoxal 5-phosphate synthase
   L-Glutamine + Glyceraldehyde3-phosphate + D-Ribulose5-phosphate => 3 H2O + Phosphate + Pyridoxal phosphate + L-Glutamate + H+  (cytosol)
   Genes: Q7A_RS02190 or Q7A_RS02185

6. O-Phospho-4-hydroxy-L-threonine:2-oxoglutarate aminotransferase, EC 2.6.1.52
   2-Oxoglutarate + 4-(Phosphonooxy)-threonine <=> L-Glutamate + 2-Oxo-3-hydroxy-4-phosphobutanoate  (cytosol)
   Genes: Q7A_RS02125 and Q7A_RS10210
   KEGG R05085

Subsystem: Vitamin B6 metabolism